MEint10152Balanced (celawson87/reverseEcology): Beta-Glucoside Metabolism
Organism: an organism or community that the file does not name
3 reactions and 3 genes.

- H2O + CELB → 2 beta-D-Glucose in the cytoplasm. beta-D-Glucoside glucohydrolase (EC 3.2.1.21), encoded by kb|g.236126.CDS.1879.
- Phosphoenolpyruvate [cytoplasm] + Salicin [extracellular] ⇌ Pyruvate [cytoplasm] + Salicin-6P [cytoplasm]. salicin transport via PEP:Pyr PTS, encoded by kb|g.236126.CDS.930 and unknown gene and kb|g.236126.CDS.375 and unknown genes.
- Phosphoenolpyruvate [cytoplasm] + Ursin [extracellular] ⇌ Pyruvate [cytoplasm] + Arbutin-6P [cytoplasm]. arbutin transport via PEP:Pyr PTS, encoded by kb|g.236126.CDS.930 and unknown gene and kb|g.236126.CDS.375 and unknown genes.

Genes: kb|g.236126.CDS.1879, kb|g.236126.CDS.930, kb|g.236126.CDS.375